Pelethosoma_merdigallinarum_corn_gapFilled_adapted (ParkinsonLab/Chicken_microbiome): stearate biosynthesis IV
Organism: an organism or community that the file does not name
25 reactions and 2 genes.
The model file names no subsystems; reactions are grouped by the subsystem or pathway that their identifiers have in BiGG, VMH, KEGG or MetaCyc, so a group may be only a fragment of its pathway.

- D-3-Hydroxyhexanoyl-[acp] <=> H2O + (2E)-Hexenoyl-[acp] in the cytosol. (3R)-3-Hydroxybutanoyl-[acyl-carrier-protein] hydro-lyase (EC 2.3.1.85, 2.3.1.86), encoded by k141_293_10312_9491.
- R-3-hydroxypalmitoyl-acyl-carrierprotein- <=> H2O + (2E)-Hexadecenoyl-[acp] in the cytosol. (3R)-3-Hydroxypalmitoyl-[acyl-carrier-protein] hydro-lyase (EC 2.3.1.85, 2.3.1.86), encoded by k141_293_10312_9491.
- (R)-3-Hydroxyoctanoyl-[acyl-carrier protein] => H2O + (2E)-Octenoyl-[acp] in the cytosol. (3R)-3-Hydroxybutanoyl-[acyl-carrier-protein] hydro-lyase (EC 2.3.1.85, 2.3.1.86), encoded by k141_293_10312_9491.
- HMA <=> H2O + (2E)-Tetradecenoyl-[acp] in the cytosol. (3R)-3-Hydroxypalmitoyl-[acyl-carrier-protein] hydro-lyase (EC 2.3.1.85, 2.3.1.86), encoded by k141_293_10312_9491.
- NADP + R-3-hydroxypalmitoyl-acyl-carrierprotein- <=> H+ + NADPH + 3-oxohexadecanoyl-acp in the cytosol. (3R)-3-Hydroxypalmitoyl-[acyl-carrier-protein]:NADP+ oxidoreductase (EC 2.3.1.85, 2.3.1.86), encoded by k141_293_10312_9491.
- NADP + D-3-Hydroxyhexanoyl-[acp] <=> H+ + NADPH + 3-Oxohexanoyl-[acp] in the cytosol. (3R)-3-Hydroxyhexanoyl-[acyl-carrier-protein]:NADP+ oxidoreductase (EC 2.3.1.85, 2.3.1.86), encoded by k141_293_10312_9491.
- NADP + (R)-3-Hydroxybutanoyl-[acyl-carrier protein] <=> H+ + NADPH + Acetoacetyl-ACP in the cytosol. (3R)-3-Hydroxybutanoyl-[acyl-carrier protein]:NADP+ oxidoreductase (EC 2.3.1.85, 2.3.1.86), encoded by k141_293_10312_9491.
- NADP + D-3-Hydroxydodecanoyl-[acp] <=> H+ + NADPH + 3-oxododecanoyl-acp in the cytosol. (3R)-3-Hydroxydodecanoyl-[acyl-carrier-protein]:NADP+ oxidoreductase (EC 2.3.1.85, 2.3.1.86), encoded by k141_293_10312_9491.
- NADP + (R)-3-Hydroxyoctanoyl-[acyl-carrier protein] <=> H+ + NADPH + 3-oxooctanoyl-acp in the cytosol. (3R)-3-Hydroxyoctanoyl-[acyl-carrier-protein]:NADP+ oxidoreductase (EC 2.3.1.85, 2.3.1.86), encoded by k141_293_10312_9491.
- NADP + HMA <=> H+ + NADPH + 3-oxotetradecanoyl-acp in the cytosol. (3R)-3-Hydroxytetradecanoyl-[acyl-carrier-protein]:NADP+ oxidoreductase (EC 2.3.1.85, 2.3.1.86), encoded by k141_293_10312_9491.
- H+ + Octanoyl-ACP + Malonyl-acyl-carrierprotein- => CO2 + 3-oxodecanoyl-acp + ACP in the cytosol. Octanoyl-[acyl-carrier protein]:malonyl-[acyl-carrier-protein] C-acyltransferase (decarboxylating) (EC 2.3.1.85, 2.3.1.86), encoded by k141_293_10312_9491.
- H+ + NADPH + 3-oxodecanoyl-acp => NADP + (R)-3-Hydroxydecanoyl-[acyl-carrier protein] in the cytosol. (3R)-3-Hydroxydecanoyl-[acyl-carrier-protein]:NADP+ oxidoreductase (EC 2.3.1.85, 2.3.1.86), encoded by k141_293_10312_9491.
- (R)-3-Hydroxydecanoyl-[acyl-carrier protein] <=> H2O + (2E)-Decenoyl-[acp] in the cytosol. (3R)-3-Hydroxybutanoyl-[acyl-carrier-protein] hydro-lyase (EC 2.3.1.85, 2.3.1.86), encoded by k141_293_10312_9491.
- H+ + Myristoyl-ACP + Malonyl-acyl-carrierprotein- => CO2 + 3-oxohexadecanoyl-acp + ACP in the cytosol. Tetradecanoyl-[acyl-carrier protein]:malonyl-[acyl-carrier-protein] C-acyltransferase (decarboxylating) (EC 2.3.1.85, 2.3.1.86), encoded by k141_293_10312_9491.
- H+ + Dodecanoyl-ACP + Malonyl-acyl-carrierprotein- => CO2 + 3-oxotetradecanoyl-acp + ACP in the cytosol. dodecanoyl-[acyl-carrier-protein]:malonyl-[acyl-carrier-protein] C-acyltransferase (decarboxylating) (EC 2.3.1.85, 2.3.1.86), encoded by k141_293_10312_9491.
- H+ + Butyryl-ACP + Malonyl-acyl-carrierprotein- => CO2 + 3-Oxohexanoyl-[acp] + ACP in the cytosol. butyryl-[acyl-carrier protein]:malonyl-[acyl-carrier-protein] C-acyltransferase (decarboxylating) (EC 2.3.1.85, 2.3.1.86), encoded by k141_293_10312_9491.
- H+ + Malonyl-acyl-carrierprotein- + Acetyl-ACP => CO2 + Acetoacetyl-ACP + ACP in the cytosol. Acyl-[acyl-carrier-protein]:malonyl-[acyl-carrier-protein] C-acyltransferase (decarboxylating) (EC 2.3.1.85, 2.3.1.86), encoded by k141_293_10312_9491.
- H+ + Decanoyl-ACP + Malonyl-acyl-carrierprotein- => CO2 + 3-oxododecanoyl-acp + ACP in the cytosol. Decanoyl-[acyl-carrier protein]:malonyl-[acyl-carrier-protein] C-acyltransferase (decarboxylating) (EC 2.3.1.85, 2.3.1.86), encoded by k141_293_10312_9491.
- H+ + Hexanoyl-ACP + Malonyl-acyl-carrierprotein- => CO2 + 3-oxooctanoyl-acp + ACP in the cytosol. hexanoyl-[acyl-carrier protein]:malonyl-[acyl-carrier-protein] C-acyltransferase (decarboxylating) (EC 2.3.1.85, 2.3.1.86), encoded by k141_293_10312_9491.
- H2O + Dodecanoyl-ACP => H+ + ACP + ddca in the cytosol. Dodecanoyl-[acyl-carrier-protein] hydrolase (EC 3.1.2.21), encoded by k141_234_9393_11558.
- H2O + Decanoyl-ACP => H+ + ACP + Decanoate in the cytosol. fatty-acyl-ACP hydrolase (EC 3.1.2.14), no gene assigned.
- H2O + Myristoyl-ACP => H+ + ACP + Myristic acid in the cytosol. fatty-acyl-ACP hydrolase (EC 3.1.2.14), no gene assigned.
- H2O + Octanoyl-ACP => H+ + ACP + octanoate in the cytosol. fatty-acyl-ACP hydrolase (EC 3.1.2.14), no gene assigned.
- H2O + Octadecanoyl-ACP => H+ + ACP + ocdca in the cytosol. fatty-acyl-ACP hydrolase (EC 3.1.2.14), no gene assigned.
- H2O + Stearoyl-[acyl-carrier protein] => H+ + ACP + ocdca in the cytosol. RXN-9548 (EC 3.1.2.14), no gene assigned.